Drug metabolism in Salmonella enterica subsp enterica serovar Heidelberg str 41563
Subsystem of AGORA2 Salmonella enterica subsp enterica serovar Heidelberg str 41563, a genome-scale metabolic model of Salmonella enterica subsp enterica serovar Heidelberg str 41563, version 2.01. It holds 12 reactions and 3 genes.

1. Dihydrouracil Dehydrogenase (NADP) (5,6-dihydro-fluorouracil)
   5,6-Dihydro-5-fluorouracil + NADP+ <-> 5-Fluorouracil + H+ + NADPH  (cytosol)
   Genes: 1124941.3.4583_36.peg

2. 5-aminosalicylic acid acetylation
   5-Aminosalicylic Acid (Mesalamine) + Acetyl-CoA -> N-Acetyl-5-Aminosalicylic Acid + CoA  (cytosol)
   Genes: 1124941.3.403_48.peg

3. Chloramphenicol Microbiota nitroreduction, periplasmatic
   Chloramphenicol [periplasm] + H+ [cytosol] + NADPH [cytosol] <-> H2O [cytosol] + NADP+ [cytosol] + Nitrosochloramphenicol [periplasm]

4. Cytochrome Cbb3 oxidase (Ubiquinol), periplasmatic
   4 H+ [cytosol] + 0.5 O2 [cytosol] + Ubiquinol-8 [cytosol] -> H2O [cytosol] + 4 H+ [periplasm] + Ubiquinone-8 [cytosol]

5. Clonazepam Microbiota nitroreduction, periplasmatic
   Clonazepam [periplasm] + 3 H+ [cytosol] + 3 NADPH [cytosol] <-> 7-Aminoclonazepam [periplasm] + 2 H2O [cytosol] + 3 NADP+ [cytosol]

6. Cytosine Deaminase (5-Fluorocytosine)
   5-Fluorocytosine + H2O + H+ -> 5-Fluorouracil + Ammonium  (cytosol)
   Genes: 1124941.3.777.peg

7. H+/K+ Gastric/Non-Gastric P-ATPase And ABC ATPase, periplasmatic, EC 3.6.3.10, 3.6.3.12
   ATP [cytosol] + H2O [cytosol] + potassium [periplasm] -> ADP [cytosol] + H+ [periplasm] + potassium [cytosol] + phosphate [cytosol]

8. 5-aminosalicylic acid acetylation
   Acetyl-CoA + Isoniazid <-> N-Acetylisoniazid + CoA  (cytosol)
   Genes: 1124941.3.403_48.peg

9. Nitrazepam Microbiota nitroreduction, periplasmatic
   3 H+ [periplasm] + 3 NADPH [cytosol] + Nitrazepam, Benzalin, Neozepam [periplasm] <-> 7-Amino Nitrozepam [periplasm] + 2 H2O [periplasm] + 3 NADP+ [cytosol]

10. Selenate reductase (2-demethylmenaquinone), periplasmatic
   2-Demethylmenaquinol 8 [cytosol] + selenate [periplasm] -> 2-Demethylmenaquinone 8 [cytosol] + H2O [periplasm] + selenite [periplasm]

11. Selenate reductase (Menaquinol), periplasmatic
   Menaquinol 8 [cytosol] + selenate [periplasm] -> H2O [periplasm] + Menaquinone 8 [cytosol] + selenite [periplasm]

12. NAD(P) transhydrogenase, periplasmatic, EC 1.6.1.1
   2 H+ [periplasm] + NADH [cytosol] + NADP+ [cytosol] -> 2 H+ [cytosol] + NAD+ [cytosol] + NADPH [cytosol]

Genes: 1124941.3.4583_36.peg, 1124941.3.403_48.peg, 1124941.3.777.peg